One subsystem of AGORA2 Salmonella enterica subsp enterica serovar Enteritidis str CDC 2010K 1444, a genome-scale metabolic model of Salmonella enterica subsp enterica serovar Enteritidis str CDC 2010K 1444, version 2.01: 19 reactions and 20 genes.

reaction | equation | compartment | EC | gene rule | PMID
D-Fructose 1-Phosphate D-Glyceraldehyde-3-Phosphate-Lyase | D-Fructose 1-phosphate <=> Dihydroxyacetone phosphate + D-Glyceraldehyde | cytosol | 4.1.2.13 | SEEE1444_RS44980 | -
L-fuculose 1-phosphate aldolase | L-Fuculose 1-phosphate <=> Dihydroxyacetone phosphate + (S)-lactaldehyde | cytosol | 4.1.2.17 | SEEE1444_RS44505 | -
Rhamnulose-1-phosphate aldolase | L-Rhamnulose 1-phosphate <=> Dihydroxyacetone phosphate + (S)-lactaldehyde | cytosol | 4.1.2.19 | SEEE1444_RS26195 | -
L-fucose isomerase | L-fucose <=> L-fuculose | cytosol | 5.3.1.25 | SEEE1444_RS44515 | -
L-fuculokinase | ATP + L-fuculose => ADP + L-Fuculose 1-phosphate + H+ | cytosol | 2.7.1.51 | SEEE1444_RS44520 | -
Hexokinase (D-Mannose:ATP) | ATP + D-Mannose => ADP + H+ + D-Mannose 6-phosphate | cytosol | 2.7.1.1, 2.7.1.7 | - | -
Mannose-6-Phosphate Isomerase | D-Mannose 6-phosphate <=> D-Fructose 6-phosphate | cytosol | 5.3.1.8 | SEEE1444_RS26325 or SEEE1444_RS37190 or SEEE1444_RS34835 or SEEE1444_RS37080 | -
mannitol-1-phosphate 5-dehydrogenase | D-Mannitol 1-phosphate + NAD+ <=> D-Fructose 6-phosphate + H+ + NADH | cytosol | 1.1.1.17 | SEEE1444_RS46405 | -
sorbitol-6-phosphate dehydrogenase | NAD+ + D-Sorbitol 6-phosphate <=> D-Fructose 6-phosphate + H+ + NADH | cytosol | 1.1.1.140 | SEEE1444_RS43810 | -
Phosphomannomutase | D-Mannose 1-phosphate <=> D-Mannose 6-phosphate | cytosol | 5.4.2.8 | SEEE1444_RS37185 or SEEE1444_RS37075 | -
Mannose-1-Phosphate Guanylyltransferase (GDP) | GDP + H+ + D-Mannose 1-phosphate => GDP-alpha-D-mannose(2-) + phosphate | cytosol | 2.7.7.22 | SEEE1444_RS37080 or SEEE1444_RS37190 | -
GDP-D-Mannose Dehydratase | GDP-alpha-D-mannose(2-) => GDP-4-dehydro-6-deoxy-alpha-D-mannose(2-) + H2O | cytosol | 4.2.1.47 | SEEE1444_RS37210 | -
GDP-L-Fucose Synthase | GDP-4-dehydro-6-deoxy-alpha-D-mannose(2-) + H+ + NADPH => GDP-L-fucose(2-) + NADP+ | cytosol | 1.1.1.271 | SEEE1444_RS37205 | -
Alpha-galactosidase (EC 3.2.1.22) | H2O + mannotriose (beta-1,4) <=> D-Galactose + Melibiose | cytosol | 3.2.1.22 | SEEE1444_RS28565 | -
L-rhamnose isomerase | L-Rhamnose <=> L-Rhamnulose | cytosol | 5.3.1.14 | SEEE1444_RS26200 | -
rhamnulokinase | ATP + L-Rhamnulose => ADP + H+ + L-Rhamnulose 1-phosphate | cytosol | 2.7.1.5 | SEEE1444_RS26205 | -
D-Sorbitol Dehydrogenase (D-Fructose Producing) | NAD+ + D-glucitol => D-Fructose + H+ + NADH | cytosol | 1.1.1.14, 1.1.1.15 | - | -
Hexokinase (D-Fructose:ATP) | ATP + D-Fructose => ADP + D-Fructose 6-phosphate + H+ | cytosol | 2.7.1.1, 2.7.1.4 | SEEE1444_RS26305 | -
xylose isomerase | D-glucose <=> D-Fructose | cytosol | 5.3.1.5 | SEEE1444_RS38615 | -

Genes: SEEE1444_RS44980, SEEE1444_RS44515, SEEE1444_RS44520, SEEE1444_RS44505, SEEE1444_RS37205, SEEE1444_RS37210, SEEE1444_RS26305, SEEE1444_RS46405, SEEE1444_RS37080, SEEE1444_RS37190, SEEE1444_RS26325, SEEE1444_RS34835, SEEE1444_RS28565, SEEE1444_RS37185, SEEE1444_RS37075, SEEE1444_RS26200, SEEE1444_RS26205, SEEE1444_RS26195, SEEE1444_RS43810, SEEE1444_RS38615

Subsystem: Fructose and mannose metabolism